De Novo Triacylglycerol Biosynthesis TG(21:0/i-15:0/a-15:0) (SMP0035763, PW036665)

Organism: Homo sapiens
Category: Metabolic

Steps:
1. NADH + Dihydroxyacetone phosphate + Hydrogen Ion => NAD + Glycerol 3-phosphate; catalysed by Glycerol-3-phosphate dehydrogenase [NAD(+)], cytoplasmic (GPD1)
2. Heneicosanoyl-CoA + Glycerol 3-phosphate => Coenzyme A + LPA(21:0/0:0); catalysed by Glycerol-3-phosphate acyltransferase 1, mitochondrial (GPAM)
3. Isopentadecanoyl-CoA + LPA(21:0/0:0) => Coenzyme A + PA(21:0/i-15:0); catalysed by 1-acyl-sn-glycerol-3-phosphate acyltransferase alpha (AGPAT1)
4. Water + PA(21:0/i-15:0) => DG(21:0/i-15:0/0:0) + Phosphate; catalysed by Phosphatidate phosphatase LPIN1 (LPIN1)
5. Anteisopentadecanoyl-CoA + DG(21:0/i-15:0/0:0) => TG(21:0/i-15:0/a-15:0) + Coenzyme A; catalysed by Diacylglycerol O-acyltransferase 1 (DGAT1)

Linked pathways:
Glycolysis via Dihydroxyacetone phosphate

Proteins:
Glycerol-3-phosphate acyltransferase 1, mitochondrial (GPAM, Q9HCL2); Glycerol-3-phosphate dehydrogenase [NAD(+)], cytoplasmic (GPD1, P21695); 1-acyl-sn-glycerol-3-phosphate acyltransferase alpha (AGPAT1, Q99943); Diacylglycerol O-acyltransferase 1 (DGAT1, O75907); Phosphatidate phosphatase LPIN1 (LPIN1, Q14693)

Metabolites:
Anteisopentadecanoyl-CoA; Coenzyme A; DG(21:0/i-15:0/0:0); Dihydroxyacetone phosphate; Glycerol 3-phosphate; Heneicosanoyl-CoA; Hydrogen Ion; Isopentadecanoyl-CoA; LPA(21:0/0:0); NAD; NADH; PA(21:0/i-15:0); Phosphate; TG(21:0/i-15:0/a-15:0); Water

Description:
A triglyceride (TG, triacylglycerol, TAG, or triacylglyceride) is an ester derived from glycerol and three fatty acids. Triglycerides are the main constituents of body fat in humans and other animals, as well as vegetable fat. They are also present in the blood to enable the bidirectional transference of adipose fat and blood glucose from the liver, and are a major component of human skin oils. (Wikipedia) De novo biosynthesis of triglycerides is also known as the phosphatidic acid pathway, and it is mainly associated with the liver and adipose tissue. All membrane-localized enzymes are coloured dark green in the image. First, dihydroxyacetone phosphate (or glycerone phosphate) from glycolysis is used by the cytosolic enzyme glycerol-3-phosphate dehydrogenase [NAD(+)] to synthesize sn-glycerol 3-phosphate. Second, the mitochondrial outer membrane enzyme glycerol-3-phosphate acyltransferase esterifies an acyl-group to the sn-1 position of sn-glycerol 3-phosphate to form 1-acyl-sn-glycerol 3-phosphate (lysophosphatidic acid or LPA). The next three steps are localized to the endoplasmic reticulum membrane. The enzyme 1-acyl-sn-glycerol-3-phosphate acyltransferase converts LPA into phosphatidic acid (1,2-diacyl-sn-glycerol 3-phosphate) by esterifying an acyl-group to the sn-2 position of the glycerol backbone. Next, magnesium-dependent phosphatidate phosphatase catalyzes the conversion of phosphatidic acid into diacylglycerol. Last, the enzyme diacylglycerol O-acyltransferase synthesizes triacylglycerol from diacylglycerol and a fatty acyl-CoA.

References:
PMID 18238778, PMID 21873652, PMID 16214399, PMID 8944226, PMID 24549054, PMID 7772607, PMID 14702039, PMID 17974005